SRR9205712.asm1 (Gibbons-Lab/2021_microbiome_course_data): Thiamine metabolism
Organism: an organism or community that the file does not name
3 reactions and 2 genes.
The model file names no subsystems; reactions are grouped by the subsystem or pathway that their identifiers have in BiGG, VMH, KEGG or MetaCyc, so a group may be only a fragment of its pathway.

1. 4 amino 5 hydroxymethyl 2 methylpyrimidine synthetase
   5-amino-1-(5-phospho-D-ribosyl)imidazole + 2 H+ -> 4-Amino-5-hydroxymethyl-2-methylpyrimidine + Glycolaldehyde + Phosphate  (cytosol)
   Genes: k141_20_111

2. Thiazole synthesis from xylulose
   L-Cysteine + 1-deoxy-D-xylulose + Oxidized ferredoxin + L-Tyrosine -> 4-Hydroxy-benzyl alcohol + 4-Methyl-5-(2-hydroxyethyl)-thiazole + CO2 + Reduced ferredoxin + H2O + 2 H+ + Ammonium + Pyruvate  (cytosol)
   Genes: k141_20_110

3. Thiaminase, EC 3.5.99.2
   H2O + Thiamin -> 4-Amino-5-hydroxymethyl-2-methylpyrimidine + 4-Methyl-5-(2-hydroxyethyl)-thiazole + H+  (cytosol)